Cysteine Metabolism in Bacillus indicus DSM 16189
Subsystem of EMBL GEMs Bacillus indicus DSM 16189, a genome-scale metabolic model of Bacillus indicus DSM 16189. It holds 12 reactions and 15 genes.
The model file names no subsystems; reactions are grouped by the subsystem or pathway that their identifiers have in BiGG, VMH, KEGG or MetaCyc, so a group may be only a fragment of its pathway.

1. Alanyl aminopeptidase (cys-gly) (AMPTASECG), EC 3.4.13.18
   Cys-Gly + H2O → L-Cysteine + Glycine  (cytosol)
   Genes: WP_029284122.1 or WP_029565825.1 or WP_035207038.1

2. Cysteine synthase  Thiosulfate (AHSERL4), EC 2.5.1.47, 2.5.1.49, 4.2.99.8
   O-Acetyl-L-serine + Reduced thioredoxin + Thiosulfate ⇌ Acetate + L-Cysteine + H+ + Sulfite + Oxidized thioredoxin  (cytosol)
   Genes: WP_029566247.1

3. Cysteine desulfurase (CYSDSF)
   L-Cysteine → L-Alanine + Sulfur  (cytosol)
   Genes: WP_029565825.1

4. Sulfate adenyltransferase (SADT2), EC 2.7.7.4
   ATP + GTP + H2O + Sulfate → Adenosine 5'-phosphosulfate + GDP + Phosphate + Diphosphate  (cytosol)
   Genes: WP_029282835.1

5. Adenylyl-sulfate kinase (ADSK), EC 2.7.1.25
   Adenosine 5'-phosphosulfate + ATP → ADP + H+ + 3'-Phosphoadenylyl sulfate  (cytosol)
   Genes: WP_029281451.1 or WP_029567041.1

6. Phosphoadenylyl-sulfate reductase (thioredoxin) (PAPSR), EC 1.8.4.8
   3'-Phosphoadenylyl sulfate + Reduced thioredoxin → 2 H+ + Adenosine 3',5'-bisphosphate + Sulfite + Oxidized thioredoxin  (cytosol)
   Genes: WP_029279237.1 or WP_029565576.1

7. 3',5'-bisphosphate nucleotidase (BPNT), EC 3.1.3.7
   H2O + Adenosine 3',5'-bisphosphate → AMP + Phosphate  (cytosol)

8. Serine O-acetyltransferase (SERAT), EC 2.3.1.30
   Acetyl-CoA + L-Serine ⇌ O-Acetyl-L-serine + CoA  (cytosol)
   Genes: WP_029565125.1 or WP_051827349.1

9. Cysteine synthase (CYSS), EC 2.5.1.65
   O-Acetyl-L-serine + Hydrogen sulfide → Acetate + L-Cysteine + H+  (cytosol)
   Genes: WP_029278916.1 or WP_029284223.1

10. Cysteine synthase (CYSS_2), EC 2.5.1.47, 2.5.1.65
   O-Acetyl-L-serine + Hydrogen sulfide → Acetate + L-Cysteine  (cytosol)
   Genes: WP_029566247.1

11. O-acetyl-L-serine sulfhydrylase (SLCYSS), EC 2.5.1.47
   O-Acetyl-L-serine + Thiosulfate → Acetate + S-Sulfo-L-cysteine  (cytosol)
   Genes: WP_029565173.1 or WP_029565602.1 or WP_029566247.1

12. S-sulfo-L-cysteine sulfite lyase (SCYSSL)
   2 Reduced glutathione + S-Sulfo-L-cysteine → L-Cysteine + Oxidized glutathione + H+ + Sulfite  (cytosol)